Phosphatidylethanolamine and phosphatidylserine metabolism in Plasmodium falciparum 3D7
Subsystem of pfal_GV (Chenmengpin/computational-biology), a genome-scale metabolic model of Plasmodium falciparum 3D7. It holds 107 reactions and 32 genes.

1. Serine Decarboxylase
   H+ + L-Serine => CO2 + Ethanolamine  (cytosol)

2. Ethanolamine kinase, EC 2.7.1.82
   ATP + Ethanolamine => ADP + Ethanolaminephosphate + H+  (cytosol)
   Genes: EK [PF3D7_1124600]

3. phosphoethanolamine cytidyltransferase, EC 2.7.7.14
   CTP + Ethanolaminephosphate + H+ => CDPethanolamine + Diphosphate  (cytosol)
   Genes: ECT [PF3D7_1347700]

4. ethanolamine phosphotransferase (C16:0,C16:0)
   CDPethanolamine + diacylglycerol(plasmodium,C16:0,C16:0) => CMP + H+ + phosphatidylethanolamine(plasmodium,C16:0,C16:0)  (cytosol)
   Genes: CEPT [PF3D7_0628300]

5. phosphatidylethanolamine phospholipase C (C16:0, C16:0)
   H2O + phosphatidylethanolamine(plasmodium,C16:0,C16:0) => diacylglycerol(plasmodium,C16:0,C16:0) + Ethanolaminephosphate + H+  (cytosol)
   Genes: PI-PLC [PF3D7_1013500]

6. choline phosphotransferase (C16:0, C16:0)
   CDPcholine + diacylglycerol(plasmodium,C16:0,C16:0) => CMP + H+ + phosphatidylcholine(plasmodium,C16:0,C16:0)  (cytosol)
   Genes: CEPT [PF3D7_0628300]

7. phosphatidylcholine phospholipase C (C16:0, C16:0)
   H2O + phosphatidylcholine(plasmodium,C16:0,C16:0) => Cholinephosphate + diacylglycerol(plasmodium,C16:0,C16:0) + H+  (cytosol)
   Genes: PI-PLC [PF3D7_1013500]

8. Diacylglycerol Kinase (C16:0, C16:0)
   ATP + diacylglycerol(plasmodium,C16:0,C16:0) => ADP + H+ + phosphatidicacid(plasmodium,C16:0,C16:0)  (cytosol)
   Genes: PF3D7_1471400 or DGK1 [PF3D7_0930500]

9. phosphatidate cytidylyltransferase (C16:0, C16:0)
   CTP + H+ + phosphatidicacid(plasmodium,C16:0,C16:0) => CDPdiacylglycerol(plasmodium,C16:0,C16:0) + Diphosphate  (cytosol)
   Genes: CDS [PF3D7_1409900]

10. phospholipase A2 (C16:0,C16:0)
   H2O + phosphatidylcholine(plasmodium,C16:0,C16:0) => H+ + Hexadecanoate(n-C16:0) + lysophosphatidylcholine(plasmodium,C16:0)  (cytosol)
   Genes: PATPL1 [PF3D7_0209100] or PNPLA2 [PF3D7_1358000] or PNPLA4 [PF3D7_0218600]

11. C160 fatty acid activation
   ATP + CoenzymeA + Hexadecanoate(n-C16:0) => AMP + Palmitoyl-CoA(n-C16:0CoA) + Diphosphate  (cytosol)
   Genes: (ACS4 [PF3D7_1372400]) or (ACS5 [PF3D7_0731600]) or (PF3D7_1477900) or (ACS1a [PF3D7_1479000]) or (ACS9 [PF3D7_0215000]) or (ACS8 [PF3D7_0215300]) or (ACS2 [PF3D7_0301000]) or (ACS6 [PF3D7_0401900]) or (ACS10 [PF3D7_0525100]) or (ACS12 [PF3D7_0619500]) or (ACS11 [PF3D7_1238800]) or (ACS3 [PF3D7_1253400]) or (ACS7 [PF3D7_1200700]) or (PF3D7_0605900)

12. 1-acylglycerol-3-phosphate O-acyltransferase 1 (C16:0, C16:0)
   lysophosphatidicacid(plasmodium,C16:0) + Palmitoyl-CoA(n-C16:0CoA) => CoenzymeA + phosphatidicacid(plasmodium,C16:0,C16:0)  (cytosol)
   Genes: LPAAT [PF3D7_1444300]

13. fatty-acid--CoA ligase (tetradecanoate)
   ATP + CoenzymeA + tetradecanoate(n-C14:0) => AMP + Diphosphate + Tetradecanoyl-CoA(n-C14:0CoA)  (cytosol)
   Genes: (ACS4 [PF3D7_1372400]) or (ACS5 [PF3D7_0731600]) or (PF3D7_1477900) or (ACS1a [PF3D7_1479000]) or (ACS9 [PF3D7_0215000]) or (ACS8 [PF3D7_0215300]) or (ACS2 [PF3D7_0301000]) or (ACS6 [PF3D7_0401900]) or (ACS10 [PF3D7_0525100]) or (ACS12 [PF3D7_0619500]) or (ACS11 [PF3D7_1238800]) or (ACS3 [PF3D7_1253400]) or (ACS7 [PF3D7_1200700]) or (PF3D7_0605900)

14. C180 fatty acid activation
   ATP + CoenzymeA + octadecanoate(n-C18:0) => AMP + Diphosphate + Stearoyl-CoA(n-C18:0CoA)  (cytosol)
   Genes: (ACS4 [PF3D7_1372400]) or (ACS5 [PF3D7_0731600]) or (PF3D7_1477900) or (ACS1a [PF3D7_1479000]) or (ACS9 [PF3D7_0215000]) or (ACS8 [PF3D7_0215300]) or (ACS2 [PF3D7_0301000]) or (ACS6 [PF3D7_0401900]) or (ACS10 [PF3D7_0525100]) or (ACS12 [PF3D7_0619500]) or (ACS11 [PF3D7_1238800]) or (ACS3 [PF3D7_1253400]) or (ACS7 [PF3D7_1200700]) or (PF3D7_0605900)

15. 1-acylglycerol-3-phosphate O-acyltransferase 1 (C16:0, C18:0)
   lysophosphatidicacid(plasmodium,C16:0) + Stearoyl-CoA(n-C18:0CoA) => CoenzymeA + phosphatidicacid(plasmodium,C16:0,C18:0)  (cytosol)
   Genes: LPAAT [PF3D7_1444300]

16. C181 fatty acid activation
   ATP + CoenzymeA + octadecenoate(n-C18:1) => AMP + Octadecenoyl-CoA(n-C18:1CoA) + Diphosphate  (cytosol)
   Genes: (ACS4 [PF3D7_1372400]) or (ACS5 [PF3D7_0731600]) or (PF3D7_1477900) or (ACS1a [PF3D7_1479000]) or (ACS9 [PF3D7_0215000]) or (ACS8 [PF3D7_0215300]) or (ACS2 [PF3D7_0301000]) or (ACS6 [PF3D7_0401900]) or (ACS10 [PF3D7_0525100]) or (ACS12 [PF3D7_0619500]) or (ACS11 [PF3D7_1238800]) or (ACS3 [PF3D7_1253400]) or (ACS7 [PF3D7_1200700]) or (PF3D7_0605900)

17. 1-acylglycerol-3-phosphate O-acyltransferase 1 (C16:0, C18:1)
   lysophosphatidicacid(plasmodium,C16:0) + Octadecenoyl-CoA(n-C18:1CoA) => CoenzymeA + phosphatidicacid(plasmodium,C16:0,C18:1)  (cytosol)
   Genes: LPAAT [PF3D7_1444300]

18. fatty-acid--CoA ligase
   ATP + CoenzymeA + linoleicacid(allcisC18:2)n-6 => AMP + linoleiccoenzymeA + Diphosphate  (cytosol)
   Genes: (ACS4 [PF3D7_1372400]) or (ACS5 [PF3D7_0731600]) or (PF3D7_1477900) or (ACS1a [PF3D7_1479000]) or (ACS9 [PF3D7_0215000]) or (ACS8 [PF3D7_0215300]) or (ACS2 [PF3D7_0301000]) or (ACS6 [PF3D7_0401900]) or (ACS10 [PF3D7_0525100]) or (ACS12 [PF3D7_0619500]) or (ACS11 [PF3D7_1238800]) or (ACS3 [PF3D7_1253400]) or (ACS7 [PF3D7_1200700]) or (PF3D7_0605900)

19. 1-acylglycerol-3-phosphate O-acyltransferase 1 (C16:0, C18:2)
   lysophosphatidicacid(plasmodium,C16:0) + linoleiccoenzymeA => phosphatidicacid(plasmodium,C16:0,C18:2) + CoenzymeA  (cytosol)
   Genes: LPAAT [PF3D7_1444300]

20. arachidonic acid activation
   arachidonicacid + ATP + CoenzymeA => AMP + C20:4-CoA + Diphosphate  (cytosol)
   Genes: (ACS4 [PF3D7_1372400]) or (ACS5 [PF3D7_0731600]) or (PF3D7_1477900) or (ACS1a [PF3D7_1479000]) or (ACS9 [PF3D7_0215000]) or (ACS8 [PF3D7_0215300]) or (ACS2 [PF3D7_0301000]) or (ACS6 [PF3D7_0401900]) or (ACS10 [PF3D7_0525100]) or (ACS12 [PF3D7_0619500]) or (ACS11 [PF3D7_1238800]) or (ACS3 [PF3D7_1253400]) or (ACS7 [PF3D7_1200700]) or (PF3D7_0605900)

21. 1-acylglycerol-3-phosphate O-acyltransferase 1 (C18:0, C20:4)
   lysophosphatidicacid(plasmodium,C18:0) + C20:4-CoA => phosphatidicacid(plasmodium,C18:0,C20:4) + CoenzymeA  (cytosol)
   Genes: LPAAT [PF3D7_1444300]

22. Long-chain-fatty-acid-CoA ligase
   octanoate n C80 + ATP + CoenzymeA => Octanoyl CoA n C80CoA + AMP + Diphosphate  (cytosol)
   Genes: (ACS4 [PF3D7_1372400]) or (ACS5 [PF3D7_0731600]) or (PF3D7_1477900) or (ACS1a [PF3D7_1479000]) or (ACS9 [PF3D7_0215000]) or (ACS8 [PF3D7_0215300]) or (ACS2 [PF3D7_0301000]) or (ACS6 [PF3D7_0401900]) or (ACS10 [PF3D7_0525100]) or (ACS12 [PF3D7_0619500]) or (ACS11 [PF3D7_1238800]) or (ACS3 [PF3D7_1253400]) or (ACS7 [PF3D7_1200700]) or (PF3D7_0605900)

23. Long-chain-fatty-acid-CoA ligase
   Decanoate n C100 + ATP + CoenzymeA => Decanoyl CoA n C100CoA + AMP + Diphosphate  (cytosol)
   Genes: (ACS4 [PF3D7_1372400]) or (ACS5 [PF3D7_0731600]) or (PF3D7_1477900) or (ACS1a [PF3D7_1479000]) or (ACS9 [PF3D7_0215000]) or (ACS8 [PF3D7_0215300]) or (ACS2 [PF3D7_0301000]) or (ACS6 [PF3D7_0401900]) or (ACS10 [PF3D7_0525100]) or (ACS12 [PF3D7_0619500]) or (ACS11 [PF3D7_1238800]) or (ACS3 [PF3D7_1253400]) or (ACS7 [PF3D7_1200700]) or (PF3D7_0605900)

24. Long-chain-fatty-acid-CoA ligase
   Dodecanoate n C120 + ATP + CoenzymeA => Dodecanoyl CoA n C120CoA + AMP + Diphosphate  (cytosol)
   Genes: (ACS4 [PF3D7_1372400]) or (ACS5 [PF3D7_0731600]) or (PF3D7_1477900) or (ACS1a [PF3D7_1479000]) or (ACS9 [PF3D7_0215000]) or (ACS8 [PF3D7_0215300]) or (ACS2 [PF3D7_0301000]) or (ACS6 [PF3D7_0401900]) or (ACS10 [PF3D7_0525100]) or (ACS12 [PF3D7_0619500]) or (ACS11 [PF3D7_1238800]) or (ACS3 [PF3D7_1253400]) or (ACS7 [PF3D7_1200700]) or (PF3D7_0605900)

25. Long-chain-fatty-acid-CoA ligase
   tetradecenoate n C141 + ATP + CoenzymeA => Tetradecenoyl CoA n C141CoA + AMP + Diphosphate  (cytosol)
   Genes: (ACS4 [PF3D7_1372400]) or (ACS5 [PF3D7_0731600]) or (PF3D7_1477900) or (ACS1a [PF3D7_1479000]) or (ACS9 [PF3D7_0215000]) or (ACS8 [PF3D7_0215300]) or (ACS2 [PF3D7_0301000]) or (ACS6 [PF3D7_0401900]) or (ACS10 [PF3D7_0525100]) or (ACS12 [PF3D7_0619500]) or (ACS11 [PF3D7_1238800]) or (ACS3 [PF3D7_1253400]) or (ACS7 [PF3D7_1200700]) or (PF3D7_0605900)

26. Long-chain-fatty-acid-CoA ligase
   Hexadecenoate n C161 + ATP + CoenzymeA => Hexadecenoyl CoA n C161CoA + AMP + Diphosphate  (cytosol)
   Genes: (ACS4 [PF3D7_1372400]) or (ACS5 [PF3D7_0731600]) or (PF3D7_1477900) or (ACS1a [PF3D7_1479000]) or (ACS9 [PF3D7_0215000]) or (ACS8 [PF3D7_0215300]) or (ACS2 [PF3D7_0301000]) or (ACS6 [PF3D7_0401900]) or (ACS10 [PF3D7_0525100]) or (ACS12 [PF3D7_0619500]) or (ACS11 [PF3D7_1238800]) or (ACS3 [PF3D7_1253400]) or (ACS7 [PF3D7_1200700]) or (PF3D7_0605900)

27. lignoceric acid activation
   LignocericacidortetracosanoicacidC24:0 + ATP + CoenzymeA => C24:4-CoA9Z,12Z,15Z,18Z-tetracosatetraenoyl-CoA + AMP + Diphosphate  (cytosol)
   Genes: (ACS4 [PF3D7_1372400]) or (ACS5 [PF3D7_0731600]) or (PF3D7_1477900) or (ACS1a [PF3D7_1479000]) or (ACS9 [PF3D7_0215000]) or (ACS8 [PF3D7_0215300]) or (ACS2 [PF3D7_0301000]) or (ACS6 [PF3D7_0401900]) or (ACS10 [PF3D7_0525100]) or (ACS12 [PF3D7_0619500]) or (ACS11 [PF3D7_1238800]) or (ACS3 [PF3D7_1253400]) or (ACS7 [PF3D7_1200700]) or (PF3D7_0605900)

28. phosphatidate cytidylyltransferase (C18:0,C20:4)
   phosphatidicacid(plasmodium,C18:0,C20:4) + CTP + H+ => CDPdiacylglycerol(plasmodium,C18:0,C20:4) + Diphosphate  (cytosol)
   Genes: CDS [PF3D7_1409900]

29. Phosphatidylserine syntase (C18:0, C20:4)
   CDPdiacylglycerol(plasmodium,C18:0,C20:4) + L-Serine => CMP + H+ + phosphatidylserine(plasmodium,C18:0,C20:4)  (cytosol)
   Genes: PSS [PF3D7_1366800]

30. 1-acylglycerol-3-phosphate O-acyltransferase 1 (C18:1,C20:4)
   lysophosphatidicacid(plasmodium,C18:1) + C20:4-CoA => phosphatidicacid(plasmodium,C18:1,C20:4) + CoenzymeA  (cytosol)
   Genes: LPAAT [PF3D7_1444300]

31. phosphatidate cytidylyltransferase (C18:1,C20:4)
   phosphatidicacid(plasmodium,C18:1,C20:4) + CTP + H+ => CDPdiacylglycerol(plasmodium,C18:1,C20:4) + Diphosphate  (cytosol)
   Genes: CDS [PF3D7_1409900]

32. Phosphatidylserine syntase (C18:1, C20:4)
   CDPdiacylglycerol(plasmodium,C18:1,C20:4) + L-Serine => CMP + H+ + phosphatidylserine(plasmodium,C18:1,C20:4)  (cytosol)
   Genes: PSS [PF3D7_1366800]

33. 1-acylglycerol-3-phosphate O-acyltransferase 1 (C20:4,C20:4)
   lysophosphatidicacid(plasmodium,C20:4) + C20:4-CoA => phosphatidicacid(plasmodium,C20:4,C20:4) + CoenzymeA  (cytosol)
   Genes: LPAAT [PF3D7_1444300]

34. phosphatidate cytidylyltransferase (C20:4,C20:4)
   phosphatidicacid(plasmodium,C20:4,C20:4) + CTP + H+ => CDPdiacylglycerol(plasmodium,C20:4,C20:4) + Diphosphate  (cytosol)
   Genes: CDS [PF3D7_1409900]

35. Phosphatidylserine syntase (C20:4, C20:4)
   CDPdiacylglycerol(plasmodium,C20:4,C20:4) + L-Serine => CMP + H+ + phosphatidylserine(plasmodium,C20:4,C20:4)  (cytosol)
   Genes: PSS [PF3D7_1366800]

36. Phosphatidylserine decarboxylase (C20:4, C20:4)
   H+ + phosphatidylserine(plasmodium,C20:4,C20:4) => phosphatidylethanolamine(plasmodium,C20:4,C20:4) + CO2  (cytosol)
   Genes: PSD [PF3D7_0927900]

37. phospholipase A2 (C20:4,C20:4)
   phosphatidylethanolamine(plasmodium,C20:4,C20:4) + H2O => arachidonicacid + H+ + lysophosphatidylethanolamine(plasmodium,C20:4)  (cytosol)
   Genes: PATPL1 [PF3D7_0209100] or PNPLA2 [PF3D7_1358000] or PNPLA4 [PF3D7_0218600]

38. 1-acylglycerol-3-phosphate O-acyltransferase 1 (C16:0, C20:4)
   lysophosphatidicacid(plasmodium,C16:0) + C20:4-CoA => phosphatidicacid(plasmodium,C16:0,C20:4) + CoenzymeA  (cytosol)
   Genes: LPAAT [PF3D7_1444300]

39. 1-acylglycerol-3-phosphate O-acyltransferase 1 (C18:1,C18:2)
   lysophosphatidicacid(plasmodium,C18:1) + linoleiccoenzymeA => phosphatidicacid(plasmodium,C18:1,C18:2) + CoenzymeA  (cytosol)
   Genes: LPAAT [PF3D7_1444300]

40. 1-acylglycerol-3-phosphate O-acyltransferase 1 (C18:2,C18:2)
   lysophosphatidicacid(plasmodium,C18:2) + linoleiccoenzymeA => phosphatidicacid(plasmodium,C18:2,C18:2) + CoenzymeA  (cytosol)
   Genes: LPAAT [PF3D7_1444300]

41. diacylglycerol acyltransferase
   diacylglycerol(plasmodium,C18:1,C18:2) + linoleiccoenzymeA => 1-(9Z-octadecenoyl)-2,3-di-(9Z,12Z-octadecadienoyl)-sn-glycerol + CoenzymeA  (cytosol)
   Genes: DGAT [PF3D7_0322300]

42. triacylglycerol acylhydrolase (18:1/18:2/18:2)
   1-(9Z-octadecenoyl)-2,3-di-(9Z,12Z-octadecadienoyl)-sn-glycerol + H2O => diacylglycerol(plasmodium,C18:1,C18:2) + H+ + linoleicacid(allcisC18:2)n-6  (cytosol)
   Genes: PNPLA3 [PF3D7_0924000] or PF3D7_1427100 or PF3D7_1126600

43. choline phosphotransferase (C18:1, C18:2)
   CDPcholine + diacylglycerol(plasmodium,C18:1,C18:2) => CMP + H+ + phosphatidylcholine(plasmodium,C18:1,C18:2)  (cytosol)
   Genes: CEPT [PF3D7_0628300]

44. phosphatidylcholine phospholipase C (C18:1, C18:2)
   H2O + phosphatidylcholine(plasmodium,C18:1,C18:2) => Cholinephosphate + diacylglycerol(plasmodium,C18:1,C18:2) + H+  (cytosol)
   Genes: PI-PLC [PF3D7_1013500]

45. ethanolamine phosphotransferase (C18:1,C18:2)
   CDPethanolamine + diacylglycerol(plasmodium,C18:1,C18:2) => CMP + H+ + phosphatidylethanolamine(plasmodium,C18:1,C18:2)  (cytosol)
   Genes: CEPT [PF3D7_0628300]

46. phosphatidylethanolamine phospholipase C (C18:1, C18:2)
   H2O + phosphatidylethanolamine(plasmodium,C18:1,C18:2) => diacylglycerol(plasmodium,C18:1,C18:2) + Ethanolaminephosphate + H+  (cytosol)
   Genes: PI-PLC [PF3D7_1013500]

47. Diacylglycerol Kinase (C18:1,C18:2)
   ATP + diacylglycerol(plasmodium,C18:1,C18:2) => phosphatidicacid(plasmodium,C18:1,C18:2) + ADP + H+  (cytosol)
   Genes: PF3D7_1471400 or DGK1 [PF3D7_0930500]

48. phospholipase A2 (C18:1,C18:2)
   H2O + phosphatidylethanolamine(plasmodium,C18:1,C18:2) => H+ + linoleicacid(allcisC18:2)n-6 + lysophosphatidylethanolamine(plasmodium,C18:1)  (cytosol)
   Genes: PATPL1 [PF3D7_0209100] or PNPLA2 [PF3D7_1358000] or PNPLA4 [PF3D7_0218600]

49. phospholipase A2 (C18:1,C18:2)
   H2O + phosphatidylcholine(plasmodium,C18:1,C18:2) => H+ + linoleicacid(allcisC18:2)n-6 + lysophosphatidylcholine(plasmodium,C18:1)  (cytosol)
   Genes: PATPL1 [PF3D7_0209100] or PNPLA2 [PF3D7_1358000] or PNPLA4 [PF3D7_0218600]

50. phosphatidate cytidylyltransferase (C16:0, C18:1)
   CTP + H+ + phosphatidicacid(plasmodium,C16:0,C18:1) => CDPdiacylglycerol(plasmodium,C16:0,C18:1) + Diphosphate  (cytosol)
   Genes: CDS [PF3D7_1409900]

51. 1-acylglycerol-3-phosphate O-acyltransferase 1 (C18:0, C18:1)
   lysophosphatidicacid(plasmodium,C18:0) + Octadecenoyl-CoA(n-C18:1CoA) => CoenzymeA + phosphatidicacid(plasmodium,C18:0,C18:1)  (cytosol)
   Genes: LPAAT [PF3D7_1444300]

52. phosphatidate cytidylyltransferase (C18:0,C18:1)
   CTP + H+ + phosphatidicacid(plasmodium,C18:0,C18:1) => CDPdiacylglycerol(plasmodium,C18:0,C18:1) + Diphosphate  (cytosol)
   Genes: CDS [PF3D7_1409900]

53. Phosphatidylserine syntase (C18:0, C18:1)
   CDPdiacylglycerol(plasmodium,C18:0,C18:1) + L-Serine => CMP + H+ + phosphatidylserine(plasmodium,C18:0,C18:1)  (cytosol)
   Genes: PSS [PF3D7_1366800]

54. 1-acylglycerol-3-phosphate O-acyltransferase 1 (C18:1,C18:1)
   lysophosphatidicacid(plasmodium,C18:1) + Octadecenoyl-CoA(n-C18:1CoA) => CoenzymeA + phosphatidicacid(plasmodium,C18:1,C18:1)  (cytosol)
   Genes: LPAAT [PF3D7_1444300]

55. phosphatidate cytidylyltransferase (C18:1,C18:1)
   CTP + H+ + phosphatidicacid(plasmodium,C18:1,C18:1) => CDPdiacylglycerol(plasmodium,C18:1,C18:1) + Diphosphate  (cytosol)
   Genes: CDS [PF3D7_1409900]

56. Phosphatidylserine syntase (C18:1, C18:1)
   CDPdiacylglycerol(plasmodium,C18:1,C18:1) + L-Serine => CMP + H+ + phosphatidylserine(plasmodium,C18:1,C18:1)  (cytosol)
   Genes: PSS [PF3D7_1366800]

57. Phosphatidylserine decarboxylase (C18:1, C18:1)
   H+ + phosphatidylserine(plasmodium,C18:1,C18:1) => CO2 + phosphatidylethanolamine(plasmodium,C18:1,C18:1)  (cytosol)
   Genes: PSD [PF3D7_0927900]

58. phosphatidylethanolamine phospholipase C (C18:1, C18:1)
   H2O + phosphatidylethanolamine(plasmodium,C18:1,C18:1) => diacylglycerol(plasmodium,C18:1,C18:1) + Ethanolaminephosphate + H+  (cytosol)
   Genes: PI-PLC [PF3D7_1013500]

59. choline phosphotransferase (C18:1, C18:1)
   CDPcholine + diacylglycerol(plasmodium,C18:1,C18:1) => CMP + H+ + phosphatidylcholine(plasmodium,C18:1,C18:1)  (cytosol)
   Genes: CEPT [PF3D7_0628300]

60. phosphatidylcholine phospholipase C (C18:1, C18:1)
   H2O + phosphatidylcholine(plasmodium,C18:1,C18:1) => Cholinephosphate + diacylglycerol(plasmodium,C18:1,C18:1) + H+  (cytosol)
   Genes: PI-PLC [PF3D7_1013500]

61. ethanolamine phosphotransferase (C18:1,C18:1)
   CDPethanolamine + diacylglycerol(plasmodium,C18:1,C18:1) => CMP + H+ + phosphatidylethanolamine(plasmodium,C18:1,C18:1)  (cytosol)
   Genes: CEPT [PF3D7_0628300]

62. phospholipase A2 (C18:1,C18:1)
   H2O + phosphatidylethanolamine(plasmodium,C18:1,C18:1) => H+ + lysophosphatidylethanolamine(plasmodium,C18:1) + octadecenoate(n-C18:1)  (cytosol)
   Genes: PATPL1 [PF3D7_0209100] or PNPLA2 [PF3D7_1358000] or PNPLA4 [PF3D7_0218600]

63. Diacylglycerol Kinase (C18:1,C18:1)
   ATP + diacylglycerol(plasmodium,C18:1,C18:1) => ADP + H+ + phosphatidicacid(plasmodium,C18:1,C18:1)  (cytosol)
   Genes: PF3D7_1471400 or DGK1 [PF3D7_0930500]

64. phospholipase A2 (C18:1,C18:1)
   H2O + phosphatidylcholine(plasmodium,C18:1,C18:1) => H+ + lysophosphatidylcholine(plasmodium,C18:1) + octadecenoate(n-C18:1)  (cytosol)
   Genes: PATPL1 [PF3D7_0209100] or PNPLA2 [PF3D7_1358000] or PNPLA4 [PF3D7_0218600]

65. diacylglycerol acyltransferase
   diacylglycerol(plasmodium,C18:0,C18:0) + Octadecenoyl-CoA(n-C18:1CoA) => 1,2-dioctadecanoyl-3-(9Z-octadecenoyl)-sn-glycerol + CoenzymeA  (cytosol)
   Genes: DGAT [PF3D7_0322300]

66. triacylglycerol acylhydrolase (18:1/18:2/18:2)
   1,2-dioctadecanoyl-3-(9Z-octadecenoyl)-sn-glycerol + H2O => diacylglycerol(plasmodium,C18:0,C18:0) + H+ + octadecenoate(n-C18:1)  (cytosol)
   Genes: PNPLA3 [PF3D7_0924000] or PF3D7_1427100 or PF3D7_1126600

67. Diacylglycerol Kinase (C18:0, C18:0)
   ATP + diacylglycerol(plasmodium,C18:0,C18:0) => ADP + H+ + phosphatidicacid(plasmodium,C18:0,C18:0)  (cytosol)
   Genes: PF3D7_1471400 or DGK1 [PF3D7_0930500]

68. phosphatidate cytidylyltransferase (C18:0,C18:0)
   CTP + H+ + phosphatidicacid(plasmodium,C18:0,C18:0) => CDPdiacylglycerol(plasmodium,C18:0,C18:0) + Diphosphate  (cytosol)
   Genes: CDS [PF3D7_1409900]

69. phosphatidate cytidylyltransferase (C16:0, C18:0)
   CTP + H+ + phosphatidicacid(plasmodium,C16:0,C18:0) => CDPdiacylglycerol(plasmodium,C16:0,C18:0) + Diphosphate  (cytosol)
   Genes: CDS [PF3D7_1409900]

70. 1-acylglycerol-3-phosphate O-acyltransferase 1 (C18:0, C18:0)
   lysophosphatidicacid(plasmodium,C18:0) + Stearoyl-CoA(n-C18:0CoA) => CoenzymeA + phosphatidicacid(plasmodium,C18:0,C18:0)  (cytosol)
   Genes: LPAAT [PF3D7_1444300]

71. diacylglycerol acyltransferase
   diacylglycerol(plasmodium,C16:0,C18:0) + Stearoyl-CoA(n-C18:0CoA) => 1-hexadecanoyl-2,3-dioctadecanoyl-sn-glycerol + CoenzymeA  (cytosol)
   Genes: DGAT [PF3D7_0322300]

72. triacylglycerol acylhydrolase (16:0/18:0/18:0)
   1-hexadecanoyl-2,3-dioctadecanoyl-sn-glycerol + H2O => diacylglycerol(plasmodium,C16:0,C18:0) + H+ + octadecanoate(n-C18:0)  (cytosol)
   Genes: PNPLA3 [PF3D7_0924000] or PF3D7_1427100 or PF3D7_1126600

73. choline phosphotransferase (C16:0, C18:0)
   CDPcholine + diacylglycerol(plasmodium,C16:0,C18:0) => phosphatidylcholine(plasmodium,C16:0,C18:0) + CMP + H+  (cytosol)
   Genes: CEPT [PF3D7_0628300]

74. Diacylglycerol Kinase (C16:0, C18:0)
   ATP + diacylglycerol(plasmodium,C16:0,C18:0) => ADP + H+ + phosphatidicacid(plasmodium,C16:0,C18:0)  (cytosol)
   Genes: PF3D7_1471400 or DGK1 [PF3D7_0930500]

75. diacylglycerol acyltransferase
   diacylglycerol(plasmodium,C18:0,C18:1) + Palmitoyl-CoA(n-C16:0CoA) => Triacylglycerol(18:0/18:1(9Z)/16:0)or1-palmitoyl-2-stearoyl-3-oleoyl-glycerol + CoenzymeA  (cytosol)
   Genes: DGAT [PF3D7_0322300]

76. triacylglycerol acylhydrolase (18:0/18:1(9Z)/16:0)
   Triacylglycerol(18:0/18:1(9Z)/16:0)or1-palmitoyl-2-stearoyl-3-oleoyl-glycerol + H2O => diacylglycerol(plasmodium,C18:0,C18:1) + H+ + Hexadecanoate(n-C16:0)  (cytosol)
   Genes: PNPLA3 [PF3D7_0924000] or PF3D7_1427100 or PF3D7_1126600

77. Diacylglycerol Kinase (C18:0, C18:1)
   ATP + diacylglycerol(plasmodium,C18:0,C18:1) => ADP + H+ + phosphatidicacid(plasmodium,C18:0,C18:1)  (cytosol)
   Genes: PF3D7_1471400 or DGK1 [PF3D7_0930500]

78. 1,2-diacyl-sn-glycerol acylhydrolase (C18:0, C18:1)
   diacylglycerol(plasmodium,C18:0,C18:1) + H2O => 1-monoacylglycerol(18:0) + H+ + octadecenoate(n-C18:1)  (cytosol)
   Genes: PNPLA3 [PF3D7_0924000] or PF3D7_1427100 or PF3D7_1126600

79. phospholipase A2 (C16:0,C16:0)
   H2O + phosphatidylethanolamine(plasmodium,C16:0,C16:0) => H+ + Hexadecanoate(n-C16:0) + lysophosphatidylethanolamine(plasmodium,C16:0)  (cytosol)
   Genes: PATPL1 [PF3D7_0209100] or PNPLA2 [PF3D7_1358000] or PNPLA4 [PF3D7_0218600]

80. ethanolamine phosphotransferase (C16:0,C18:1)
   CDPethanolamine + diacylglycerol(plasmodium,C16:0,C18:1) => CMP + H+ + phosphatidylethanolamine(plasmodium,C16:0,C18:1)  (cytosol)
   Genes: CEPT [PF3D7_0628300]

81. phosphatidylethanolamine phospholipase C (C16:0, C18:1)
   H2O + phosphatidylethanolamine(plasmodium,C16:0,C18:1) => diacylglycerol(plasmodium,C16:0,C18:1) + Ethanolaminephosphate + H+  (cytosol)
   Genes: PI-PLC [PF3D7_1013500]

82. choline phosphotransferase (C16:0, C18:1)
   CDPcholine + diacylglycerol(plasmodium,C16:0,C18:1) => CMP + H+ + phosphatidylcholine(plasmodium,C16:0,C18:1)  (cytosol)
   Genes: CEPT [PF3D7_0628300]

83. phosphatidylcholine phospholipase C (C16:0, C18:1)
   H2O + phosphatidylcholine(plasmodium,C16:0,C18:1) => Cholinephosphate + diacylglycerol(plasmodium,C16:0,C18:1) + H+  (cytosol)
   Genes: PI-PLC [PF3D7_1013500]

84. Diacylglycerol Kinase (C16:0, C18:1)
   ATP + diacylglycerol(plasmodium,C16:0,C18:1) => ADP + H+ + phosphatidicacid(plasmodium,C16:0,C18:1)  (cytosol)
   Genes: PF3D7_1471400 or DGK1 [PF3D7_0930500]

85. 1,2-diacyl-sn-glycerol acylhydrolase (C16:0, C18:1)
   diacylglycerol(plasmodium,C16:0,C18:1) + H2O => 1-monoacylglycerol(16:0) + H+ + octadecenoate(n-C18:1)  (cytosol)
   Genes: PNPLA3 [PF3D7_0924000] or PF3D7_1427100 or PF3D7_1126600

86. phospholipase A2 (C16:0,C18:1)
   H2O + phosphatidylcholine(plasmodium,C16:0,C18:1) => H+ + lysophosphatidylcholine(plasmodium,C16:0) + octadecenoate(n-C18:1)  (cytosol)
   Genes: PATPL1 [PF3D7_0209100] or PNPLA2 [PF3D7_1358000] or PNPLA4 [PF3D7_0218600]

87. phospholipase A2 (C16:0,C18:1)
   H2O + phosphatidylethanolamine(plasmodium,C16:0,C18:1) => H+ + lysophosphatidylethanolamine(plasmodium,C16:0) + octadecenoate(n-C18:1)  (cytosol)
   Genes: PATPL1 [PF3D7_0209100] or PNPLA2 [PF3D7_1358000] or PNPLA4 [PF3D7_0218600]

88. ethanolamine phosphotransferase (C16:0,C18:2)
   CDPethanolamine + diacylglycerol(plasmodium,C16:0,C18:2) => CMP + H+ + phosphatidylethanolamine(plasmodium,C16:0,C18:2)  (cytosol)
   Genes: CEPT [PF3D7_0628300]

89. phosphatidylethanolamine phospholipase C (C16:0, C18:2)
   H2O + phosphatidylethanolamine(plasmodium,C16:0,C18:2) => diacylglycerol(plasmodium,C16:0,C18:2) + Ethanolaminephosphate + H+  (cytosol)
   Genes: PI-PLC [PF3D7_1013500]

90. choline phosphotransferase (C16:0, C18:2)
   CDPcholine + diacylglycerol(plasmodium,C16:0,C18:2) => CMP + H+ + phosphatidylcholine(plasmodium,C16:0,C18:2)  (cytosol)
   Genes: CEPT [PF3D7_0628300]

91. phosphatidylcholine phospholipase C (C16:0, C18:2)
   H2O + phosphatidylcholine(plasmodium,C16:0,C18:2) => Cholinephosphate + diacylglycerol(plasmodium,C16:0,C18:2) + H+  (cytosol)
   Genes: PI-PLC [PF3D7_1013500]

92. Diacylglycerol Kinase (C16:0, C18:2)
   ATP + diacylglycerol(plasmodium,C16:0,C18:2) => phosphatidicacid(plasmodium,C16:0,C18:2) + ADP + H+  (cytosol)
   Genes: PF3D7_1471400 or DGK1 [PF3D7_0930500]

93. phospholipase A2 (C16:0,C18:2)
   H2O + phosphatidylcholine(plasmodium,C16:0,C18:2) => H+ + linoleicacid(allcisC18:2)n-6 + lysophosphatidylcholine(plasmodium,C16:0)  (cytosol)
   Genes: PATPL1 [PF3D7_0209100] or PNPLA2 [PF3D7_1358000] or PNPLA4 [PF3D7_0218600]

94. phospholipase A2 (C16:0,C18:2)
   H2O + phosphatidylethanolamine(plasmodium,C16:0,C18:2) => H+ + linoleicacid(allcisC18:2)n-6 + lysophosphatidylethanolamine(plasmodium,C16:0)  (cytosol)
   Genes: PATPL1 [PF3D7_0209100] or PNPLA2 [PF3D7_1358000] or PNPLA4 [PF3D7_0218600]

95. ethanolamine phosphotransferase (C18:2,C18:2)
   CDPethanolamine + diacylglycerol(plasmodium,C18:2,C18:2) => CMP + H+ + phosphatidylethanolamine(plasmodium,C18:2,C18:2)  (cytosol)
   Genes: CEPT [PF3D7_0628300]

96. phosphatidylethanolamine phospholipase C (C18:2, C18:2)
   H2O + phosphatidylethanolamine(plasmodium,C18:2,C18:2) => diacylglycerol(plasmodium,C18:2,C18:2) + Ethanolaminephosphate + H+  (cytosol)
   Genes: PI-PLC [PF3D7_1013500]

97. choline phosphotransferase (C18:2, C18:2)
   CDPcholine + diacylglycerol(plasmodium,C18:2,C18:2) => CMP + H+ + phosphatidylcholine(plasmodium,C18:2,C18:2)  (cytosol)
   Genes: CEPT [PF3D7_0628300]

98. phosphatidylcholine phospholipase C (C18:2, C18:2)
   H2O + phosphatidylcholine(plasmodium,C18:2,C18:2) => Cholinephosphate + diacylglycerol(plasmodium,C18:2,C18:2) + H+  (cytosol)
   Genes: PI-PLC [PF3D7_1013500]

99. Diacylglycerol Kinase (C18:2,C18:2)
   ATP + diacylglycerol(plasmodium,C18:2,C18:2) => phosphatidicacid(plasmodium,C18:2,C18:2) + ADP + H+  (cytosol)
   Genes: PF3D7_1471400 or DGK1 [PF3D7_0930500]

100. phospholipase A2 (C18:2,C18:2)
   H2O + phosphatidylcholine(plasmodium,C18:2,C18:2) => H+ + linoleicacid(allcisC18:2)n-6 + lysophosphatidylcholine(plasmodium,C18:2)  (cytosol)
   Genes: PATPL1 [PF3D7_0209100] or PNPLA2 [PF3D7_1358000] or PNPLA4 [PF3D7_0218600]

101. phospholipase A2 (C18:2,C18:2)
   H2O + phosphatidylethanolamine(plasmodium,C18:2,C18:2) => H+ + linoleicacid(allcisC18:2)n-6 + lysophosphatidylethanolamine(plasmodium,C18:2)  (cytosol)
   Genes: PATPL1 [PF3D7_0209100] or PNPLA2 [PF3D7_1358000] or PNPLA4 [PF3D7_0218600]

102. phospholipase A2 (C16:0,C20:4)
   phosphatidylcholine(plasmodium,C16:0,C20:4) + H2O => arachidonicacid + H+ + lysophosphatidylcholine(plasmodium,C16:0)  (cytosol)
   Genes: PATPL1 [PF3D7_0209100] or PNPLA2 [PF3D7_1358000] or PNPLA4 [PF3D7_0218600]

103. phospholipase A2 (C16:0,C20:4)
   phosphatidylcholine(plasmodium,C16:0,C20:4) + H2O => H+ + Hexadecanoate(n-C16:0) + lysophosphatidylcholine(plasmodium,C20:4)  (cytosol)
   Genes: PATPL1 [PF3D7_0209100] or PNPLA2 [PF3D7_1358000] or PNPLA4 [PF3D7_0218600]

104. Cardiolipin Synthase, mitochondria
   2 phosphatidylglycerol(plasmodium) => cardiolipin(plasmodium) + Glycerol  (mitochondria)
   Genes: CLS [PF3D7_0609400]

105. Diacylglycerol Kinase (C16:0, C20:4)
   ATP + diacylglycerol(plasmodium,C16:0,C20:4) => phosphatidicacid(plasmodium,C16:0,C20:4) + ADP + H+  (cytosol)
   Genes: PF3D7_1471400 or DGK1 [PF3D7_0930500]

106. Diacylglycerol Kinase (C20:4, C20:4)
   ATP + diacylglycerol(plasmodium,C20:4,C20:4) => phosphatidicacid(plasmodium,C20:4,C20:4) + ADP + H+  (cytosol)
   Genes: PF3D7_1471400 or DGK1 [PF3D7_0930500]

107. 1,2-diacyl-sn-glycerol acylhydrolase (18:1,18:1)
   diacylglycerol(plasmodium,C18:0,C18:2) + H2O => 1-monoacylglycerol(18:1) + H+ + octadecenoate(n-C18:1)  (cytosol)
   Genes: PNPLA3 [PF3D7_0924000] or PF3D7_1427100 or PF3D7_1126600